A KEGG organism pathway
Organism: Clarias gariepinus (North African catfish) (Eukaryotes > Animals > Fishes > Siluriformes) (part 11 of 12)
Derived from the reference map by orthology, which does not show that the pathway is active here.

## Further reactions
* Nicotinamide-beta-riboside <=> Nicotinamide D-ribonucleotide. Nicotinamide D-ribonucleotide + H2O <=> Nicotinamide-beta-riboside + Orthophosphate (R02323, EC 3.1.3.5). Catalysed by 5'-nucleotidase: nt5c2b, nt5c1bb, nt5c1aa, nt5c2a, nt5c1ab, 128540885, nt5c2l1; 5'-nucleotidase: nt5e.
* Nicotinamide D-ribonucleotide <=> NAD+. NAD+ + H2O <=> AMP + Nicotinamide D-ribonucleotide (R00103, EC 3.6.1.22, 3.6.1.9). Catalysed by ectonucleotide pyrophosphatase/phosphodiesterase family member 1/3: 128510938, enpp1; NAD+ diphosphatase: nudt12.
* Nicotinamide D-ribonucleotide <=> NAD+. ATP + Nicotinamide D-ribonucleotide <=> Diphosphate + NAD+ (R00137, EC 2.7.7.1, 2.7.7.18). Catalysed by nicotinamide mononucleotide adenylyltransferase: nmnat1, nmnat2.
* Nicotinamide D-ribonucleotide <=> Nicotinamide. Nicotinamide D-ribonucleotide + Diphosphate <=> Nicotinamide + 5-Phospho-alpha-D-ribose 1-diphosphate (R01271, EC 2.4.2.12). Catalysed by nicotinamide phosphoribosyltransferase: nampt2 (128511284), nampt1 (128534272).
* Nicotinamide-beta-riboside <=> Nicotinamide D-ribonucleotide. ATP + Nicotinamide-beta-riboside <=> ADP + Nicotinamide D-ribonucleotide (R02324, EC 2.7.1.22). Catalysed by nicotinamide/nicotinate riboside kinase: nmrk2, mibp2, mibp.
* Bilirubin <=> Bilirubin beta-diglucuronide. 2 UDP-glucuronate + Bilirubin <=> 2 UDP + Bilirubin beta-diglucuronide (R02389, EC 2.4.1.17). Catalysed by glucuronosyltransferase: 128506483, 128512136, 128514422, 128523891, 128529927, 128530383.
* Bilirubin <=> Biliverdin. Bilirubin + NAD+ <=> Biliverdin + NADH + H+ (R02391, EC 1.3.1.24). Catalysed by biliverdin reductase: blvra (128528125); biliverdin reductase / flavin reductase: blvrb (128528350).
* Bilirubin <=> Biliverdin. Bilirubin + NADP+ <=> Biliverdin + NADPH + H+ (R02393, EC 1.3.1.24). Catalysed by biliverdin reductase: blvra; biliverdin reductase / flavin reductase: blvrb.
* Cysteamine <=> Hypotaurine. Cysteamine + Oxygen <=> Hypotaurine (R02467, EC 1.13.11.19). Catalysed by cysteamine dioxygenase: adob (128535434), adoa (128540824).
* Deoxycytidine <=> Deoxyuridine. Deoxycytidine + H2O <=> Deoxyuridine + Ammonia (R02485, EC 3.5.4.5). Catalysed by cytidine deaminase: cdaa, cdab, zgc:103586.
* Deoxyuridine <=> dUMP. ATP + Deoxyuridine <=> ADP + dUMP (R02099, EC 2.7.1.21). Catalysed by thymidine kinase: tk2, tk1.
* Deoxyuridine <=> dUMP. dUMP + H2O <=> Deoxyuridine + Orthophosphate (R02102, EC 3.1.3.5, 3.1.3.89). Catalysed by 5'-nucleotidase: nt5c2b, nt5c1bb, nt5c1aa, nt5c2a, nt5c1ab, 128540885, nt5c2l1; 5'-deoxynucleotidase: hddc2; 5'-nucleotidase: nt5e.
* Deoxyuridine <=> Uracil. Deoxyuridine + Orthophosphate <=> Uracil + 2-Deoxy-D-ribose 1-phosphate (R02484, EC 2.4.2.3, 2.4.2.4, 2.4.2.1). Catalysed by uridine phosphorylase: upp1, upp2; thymidine phosphorylase: tymp; purine-nucleoside phosphorylase: pnp4a, 128513409, pnp4b, pnp6, pnp5a.
* (R)-Lactaldehyde <=> Methylglyoxal. (R)-Lactaldehyde + NAD+ <=> Methylglyoxal + NADH + H+ (R02527, EC 1.1.1.79). Catalysed by glyoxylate/hydroxypyruvate reductase: grhprb, grhpra.
* (R)-S-Lactoylglutathione <=> Methylglyoxal. (R)-S-Lactoylglutathione <=> Glutathione + Methylglyoxal (R02530, EC 4.4.1.5). Catalysed by lactoylglutathione lyase: glo1 (128528485).
* Prostaglandin F2alpha <=> Prostaglandin E2. Prostaglandin F2alpha + NADP+ <=> Prostaglandin E2 + NADPH + H+ (R02581, EC 1.1.1.184, 1.1.1.189). Catalysed by carbonyl reductase 1: cbr1, cbr1l.
* Prostaglandin E2 <=> Prostaglandin H2. Prostaglandin H2 <=> Prostaglandin E2 (R02265, EC 5.3.99.3). Catalysed by microsomal prostaglandin-E synthase 2: ptgesl (128530797); microsomal prostaglandin-E synthase 1: ptges (128512634); cytosolic prostaglandin-E synthase: ptges3a (128510787).
* N-Trimethyl-2-aminoethylphosphonate <=> CMP-N-trimethyl-2-aminoethylphosphonate. CTP + N-Trimethyl-2-aminoethylphosphonate <=> Diphosphate + CMP-N-trimethyl-2-aminoethylphosphonate (R02590, EC 2.7.7.15). Catalysed by choline-phosphate cytidylyltransferase: pcyt1bb, pcyt1ba, pcyt1ab, pcyt1aa.
* CMP-N-trimethyl-2-aminoethylphosphonate <=> Diacylglyceryl-N-trimethyl-2-aminoethylphosphonate. CMP-N-trimethyl-2-aminoethylphosphonate + 1,2-Diacyl-sn-glycerol <=> CMP + Diacylglyceryl-N-trimethyl-2-aminoethylphosphonate (R04922, EC 2.7.8.2). Catalysed by diacylglycerol cholinephosphotransferase: chpt1; choline/ethanolamine phosphotransferase: cept1b, cept1a.
* beta-D-Fructose 2,6-bisphosphate <=> beta-D-Fructose 6-phosphate. beta-D-Fructose 2,6-bisphosphate + H2O <=> beta-D-Fructose 6-phosphate + Orthophosphate (R02731, EC 3.1.3.46). Catalysed by 6-phosphofructo-2-kinase / fructose-2,6-biphosphatase 3: pfkfb3 (128534092); fructose-2,6-bisphosphatase: tigarb (128534485).
* beta-D-Fructose 6-phosphate <=> alpha-D-Glucose 6-phosphate. alpha-D-Glucose 6-phosphate <=> beta-D-Fructose 6-phosphate (R02740, EC 5.3.1.9). Catalysed by glucose-6-phosphate isomerase: gpia, gpib.
* 2-Deoxy-D-ribose 1-phosphate <=> 2-Deoxy-D-ribose 5-phosphate (R02749, EC 5.4.2.7). Catalysed by phosphoglucomutase / phosphopentomutase: pgm2.
* 2-Deoxy-D-ribose 5-phosphate <=> D-Glyceraldehyde 3-phosphate. 2-Deoxy-D-ribose 5-phosphate <=> D-Glyceraldehyde 3-phosphate + Acetaldehyde (R01066, EC 4.1.2.4). Catalysed by deoxyribose-phosphate aldolase: dera (128534335).
* 2-Deoxy-D-ribose 5-phosphate <=> Deoxyribose. 2-Deoxy-D-ribose 5-phosphate + ADP <=> Deoxyribose + ATP (R02750, EC 2.7.1.15). Catalysed by ribokinase: rbks.
* 3-Oxoacyl-[acyl-carrier protein] <=> (3R)-3-Hydroxyacyl-[acyl-carrier protein]. (3R)-3-Hydroxyacyl-[acyl-carrier protein] + NADP+ <=> 3-Oxoacyl-[acyl-carrier protein] + NADPH + H+ (R02767, EC 1.1.1.-). Catalysed by carbonyl reductase 4 / 3-oxoacyl-[acyl-carrier protein] reductase beta subunit: cbr4.
* (3R)-3-Hydroxyacyl-[acyl-carrier protein] <=> trans-2,3-Dehydroacyl-[acyl-carrier protein]. (3R)-3-Hydroxyacyl-[acyl-carrier protein] <=> trans-2,3-Dehydroacyl-[acyl-carrier protein] + H2O (R10208, EC 4.2.1.-). Catalysed by 3-hydroxyacyl-thioester dehydratase, animal type: 128511124.
* P1,P4-Bis(5'-xanthosyl) tetraphosphate <=> XTP. P1,P4-Bis(5'-xanthosyl) tetraphosphate + H2O <=> XTP + Xanthosine 5'-phosphate (R02805, EC 3.6.1.17). Catalysed by bis(5'-nucleosidyl)-tetraphosphatase: nudt2.
* XTP <=> Xanthosine 5'-phosphate. XTP + H2O <=> Xanthosine 5'-phosphate + Diphosphate (R02720, EC 3.6.1.66). Catalysed by XTP/dITP diphosphohydrolase: itpa.
* 21-Deoxycortisol <=> Cortisol. 21-Deoxycortisol + [Reduced NADPH---hemoprotein reductase] + Oxygen <=> Cortisol + [Oxidized NADPH---hemoprotein reductase] + H2O (R02838, EC 1.14.14.16). Catalysed by steroid 21-monooxygenase: cyp21a2.
* 5-Hydroxyindoleacetaldehyde <=> Serotonin. Serotonin + H2O + Oxygen <=> 5-Hydroxyindoleacetaldehyde + Ammonia + Hydrogen peroxide (R02908, EC 1.4.3.4). Catalysed by monoamine oxidase: si:ch211-127i16.2, maoa.
* Pantetheine <=> Pantetheine 4'-phosphate. ATP + Pantetheine <=> ADP + Pantetheine 4'-phosphate (R02971, EC 2.7.1.33). Catalysed by type II pantothenate kinase: 128509573, pank2, pank1a, pank1b.
* Leukotriene B4 <=> Leukotriene A4. Leukotriene A4 + H2O <=> Leukotriene B4 (R03057, EC 3.3.2.6). Catalysed by leukotriene-A4 hydrolase: lta4h (128534506).
* Leukotriene A4 <=> 5(S)-HPETE. 5(S)-HPETE <=> Leukotriene A4 + H2O (R03058, EC 1.13.11.34). Catalysed by arachidonate 5-lipoxygenase: alox5a (128529484).
* 5(S)-HPETE <=> Arachidonate. Arachidonate + Oxygen <=> 5(S)-HPETE (R01595, EC 1.13.11.34). Catalysed by arachidonate 5-lipoxygenase: alox5a.
* 5(S)-HPETE <=> 5(S)-HETE. 2 Glutathione + 5(S)-HPETE <=> Glutathione disulfide + 5(S)-HETE + H2O (R07034, EC 1.11.1.12). Catalysed by phospholipid-hydroperoxide glutathione peroxidase: gpx4b.
* Leukotriene C4 <=> Leukotriene A4. Leukotriene A4 + Glutathione <=> Leukotriene C4 (R03059, EC 4.4.1.20). Catalysed by leukotriene-C4 synthase: ltc4s (128531571).
* 3-Mercaptolactate <=> Mercaptopyruvate. 3-Mercaptolactate + NAD+ <=> Mercaptopyruvate + NADH + H+ (R03104, EC 1.1.1.27). Catalysed by L-lactate dehydrogenase: ldha, ldhba, ldhbb.
* N-Formyl-L-aspartate <=> L-Aspartate. N-Formyl-L-aspartate + H2O <=> Formate + L-Aspartate (R00526, EC 3.5.1.15). Catalysed by aspartoacylase: aspa.
* 4-Trimethylammoniobutanal <=> 4-Trimethylammoniobutanoate. 4-Trimethylammoniobutanal + NAD+ + H2O <=> 4-Trimethylammoniobutanoate + NADH + H+ (R03283, EC 1.2.1.3, 1.2.1.47). Catalysed by aldehyde dehydrogenase (NAD+): aldh3a2b, 128509103, aldh3a2a, 128533737, aldh16a1; aldehyde dehydrogenase family 9 member A1: aldh9a1a.1, aldh9a1b; aldehyde dehydrogenase family 7 member A1: aldh7a1.
* 4-Trimethylammoniobutanoate <=> Carnitine. 4-Trimethylammoniobutanoate + 2-Oxoglutarate + Oxygen <=> Carnitine + Succinate + CO2 (R02397, EC 1.14.11.1). Catalysed by gamma-butyrobetaine dioxygenase: bbox1 (128519663).
* Pseudouridine <=> Pseudouridine 5'-phosphate. ATP + Pseudouridine <=> ADP + Pseudouridine 5'-phosphate (R03315, EC 2.7.1.83). Catalysed by pseudouridylate synthase / pseudouridine kinase: zgc:136858.
* D-myo-Inositol 1,3-bisphosphate <=> Inositol 1-phosphate. D-myo-Inositol 1,3-bisphosphate + H2O <=> Inositol 1-phosphate + Orthophosphate (R03330, EC 3.1.3.64). Catalysed by myotubularin: mtm1.
* Protein lysine <=> Procollagen 5-hydroxy-L-lysine. Protein lysine + 2-Oxoglutarate + Oxygen <=> Procollagen 5-hydroxy-L-lysine + Succinate + CO2 (R03376, EC 1.14.11.4). Catalysed by procollagen-lysine,2-oxoglutarate 5-dioxygenase 1: plod1a (128530571); procollagen-lysine,2-oxoglutarate 5-dioxygenase 2: plod2 (128520250); lysyl hydroxylase/galactosyltransferase/glucosyltransferase: plod3 (128510665).
* Procollagen 5-hydroxy-L-lysine <=> 5-(D-Galactosyloxy)-L-lysine-procollagen. UDP-alpha-D-galactose + Procollagen 5-hydroxy-L-lysine <=> UDP + 5-(D-Galactosyloxy)-L-lysine-procollagen (R03380, EC 2.4.1.50). Catalysed by collagen beta-1,O-galactosyltransferase: cercam (128505382), 128506881, colgalt1a (128519569), colgalt2a (128527018), colgalt2b (128529758); lysyl hydroxylase/galactosyltransferase/glucosyltransferase: plod3.
* L-Hydroxylysine <=> 5-Phosphooxy-L-lysine. GTP + L-Hydroxylysine <=> GDP + 5-Phosphooxy-L-lysine (R03378, EC 2.7.1.81). Catalysed by hydroxylysine kinase: hykk.2 (128542572).
* 5-Phosphooxy-L-lysine <=> L-2-Aminoadipate 6-semialdehyde. 5-Phosphooxy-L-lysine + H2O <=> L-2-Aminoadipate 6-semialdehyde + Ammonia + Orthophosphate (R10270, EC 4.2.3.134). Catalysed by 5-phosphonooxy-L-lysine phospho-lyase: phykpl (128532724).
* 1-(1-Alkenyl)-sn-glycero-3-phosphoethanolamine <=> sn-Glycero-3-phosphoethanolamine. 1-(1-Alkenyl)-sn-glycero-3-phosphoethanolamine + H2O <=> Aldehyde + sn-Glycero-3-phosphoethanolamine (R03415, EC 3.3.2.2). Catalysed by alkenylglycerophosphocholine hydrolase: 128509735, 128544097, tmem86b (128544896).
* N6,N6,N6-Trimethyl-L-lysine <=> (3S)-3-Hydroxy-N6,N6,N6-trimethyl-L-lysine. N6,N6,N6-Trimethyl-L-lysine + 2-Oxoglutarate + Oxygen <=> (3S)-3-Hydroxy-N6,N6,N6-trimethyl-L-lysine + Succinate + CO2 (R03451, EC 1.14.11.8). Catalysed by trimethyllysine dioxygenase: tmlhe (128507515).
* 1D-myo-Inositol 3,4,5,6-tetrakisphosphate <=> 1D-myo-Inositol 1,3,4,5,6-pentakisphosphate. ATP + 1D-myo-Inositol 3,4,5,6-tetrakisphosphate <=> ADP + 1D-myo-Inositol 1,3,4,5,6-pentakisphosphate (R03479, EC 2.7.1.134). Catalysed by inositol-1,3,4-trisphosphate 5/6-kinase / inositol-tetrakisphosphate 1-kinase: itpk1a, 128533482, itpk1b.
* Phylloquinone <=> Vitamin K1 epoxide. Phylloquinone + Oxidized dithiothreitol + H2O <=> Vitamin K1 epoxide + Dithiothreitol (R03511, EC 1.17.4.4). Catalysed by vitamin-K-epoxide reductase (warfarin-sensitive): vkorc1l1 (128512491), vkorc1 (128541166).
* Vitamin K1 epoxide <=> Phylloquinol. Gla protein + Vitamin K1 epoxide + H2O <=> Gla protein precursor + Phylloquinol + CO2 + Oxygen (R05144, EC 4.1.1.90). Catalysed by vitamin K-dependent gamma-carboxylase: ggcx (128545635).
* 2-Hydroxyglutarate <=> 2-Oxoglutarate. 2-Hydroxyglutarate + FAD <=> 2-Oxoglutarate + FADH2 (R03534, EC 1.1.99.2). Catalysed by 2-hydroxyglutarate dehydrogenase: l2hgdh (128528538).
* Carbamate <=> Carbamoyl phosphate. ATP + Carbamate <=> ADP + Carbamoyl phosphate (R01395, EC 6.3.5.5). Catalysed by carbamoyl-phosphate synthase / aspartate carbamoyltransferase / dihydroorotase: cad.
* L-Selenocysteine <=> L-Alanine + Hydrogen selenide. L-Selenocysteine + Reduced acceptor <=> Hydrogen selenide + L-Alanine + Acceptor (R03599, EC 4.4.1.16). Catalysed by selenocysteine lyase: scly (128526827).
* Hydrogen selenide <=> Selenophosphoric acid. ATP + Hydrogen selenide + H2O <=> AMP + Selenophosphoric acid + Orthophosphate (R03595, EC 2.7.9.3). Catalysed by selenide, water dikinase: sephs3 (128510635), sephs1 (128527575).
* Selenophosphoric acid <=> L-Selenocysteinyl-tRNA(Sec). O-Phosphoseryl-tRNA(Sec) + Selenophosphoric acid + H2O <=> L-Selenocysteinyl-tRNA(Sec) + 2 Orthophosphate (R08224, EC 2.9.1.2). Catalysed by O-phospho-L-seryl-tRNASec:L-selenocysteinyl-tRNA synthase: sepsecs (128526635).
* Linoleate <=> Phosphatidylcholine. Phosphatidylcholine + H2O <=> 1-Acyl-sn-glycero-3-phosphocholine + Linoleate (R07064, EC 3.1.1.4). Catalysed by secretory phospholipase A2: 128505491, 128518332, 128518704, 128528841, 128530630; phospholipase B1, membrane-associated: 128535489; cytosolic phospholipase A2: pla2g4ab, pla2g4aa, 128535351, 128535716, 128535721, 128536208; calcium-independent phospholipase A2: pla2g6.
* Glutaminyl-tRNA <=> L-Glutamine. ATP + L-Glutamine + tRNA(Gln) <=> AMP + Diphosphate + Glutaminyl-tRNA (R03652, EC 6.1.1.18). Catalysed by glutaminyl-tRNA synthetase: qars1 (128530747).
* L-Dopachrome <=> 5,6-Dihydroxyindole-2-carboxylate (R03673, EC 5.3.3.12). Catalysed by dopachrome tautomerase: dct (128523749).
* 5,6-Dihydroxyindole-2-carboxylate <=> 5,6-Indolequinone-2-carboxylic acid. 2 5,6-Dihydroxyindole-2-carboxylate + Oxygen <=> 2 5,6-Indolequinone-2-carboxylic acid + 2 H2O (R08965, EC 1.14.18.-). Catalysed by tyrosinase-related protein 1: 128508217, tyrp1b (128508653).
* 5,6-Dihydroxyindole <=> Indole-5,6-quinone. 2 5,6-Dihydroxyindole + Oxygen <=> 2 Indole-5,6-quinone + 2 H2O (R04884, EC 1.14.18.1). Catalysed by tyrosinase: 128505556, tyr.
* 2-Dehydro-3-deoxy-L-fuconate <=> L-Fuconate. L-Fuconate <=> 2-Dehydro-3-deoxy-L-fuconate + H2O (R03688, EC 4.2.1.68). Catalysed by L-fuconate dehydratase: enosf1 (128531006).
* Aminoacetone <=> Methylglyoxal. Aminoacetone + H2O + Oxygen <=> Methylglyoxal + Ammonia + Hydrogen peroxide (R02529, EC 1.4.3.21, 1.4.3.4). Catalysed by monoamine oxidase: si:ch211-127i16.2, maoa; primary-amine oxidase: aoc2.
* Phylloquinone <=> Phylloquinol. Phylloquinone + NADH + H+ <=> Phylloquinol + NAD+ (R03816, EC 1.6.5.2). Catalysed by NAD(P)H dehydrogenase (quinone): 128542661, nqo1.
* Tryparedoxin <=> Tryparedoxin disulfide. 2'-Deoxyribonucleoside diphosphate + Tryparedoxin disulfide + H2O <=> Ribonucleoside diphosphate + Tryparedoxin (R08363, EC 1.17.4.1). Catalysed by ribonucleoside-diphosphate reductase subunit M1: rrm1; ribonucleoside-diphosphate reductase subunit M2: 128514667, rrm2b.
* Protein lysine <=> Protein N6-methyl-L-lysine. Protein lysine + S-Adenosyl-L-methionine <=> Protein N6-methyl-L-lysine + S-Adenosyl-L-homocysteine (R03875, EC 2.1.1.354, 2.1.1.355, 2.1.1.356, 2.1.1.357, 2.1.1.359, 2.1.1.360, 2.1.1.361, 2.1.1.364, 2.1.1.367, 2.1.1.370, 2.1.1.371, 2.1.1.60). Catalysed by [histone H3]-lysine9 N-methyltransferase (ecotropic virus integration site 1 protein): mecom (128533029); [histone H3]-lysine4 N-trimethyltransferase ASH1L: ash1l (128515918); [histone H3]-lysine4 N-trimethyltransferase MLL1: kmt2a (128533640); [histone H3]-lysine4 N-trimethyltransferase MLL2: kmt2d (128510595); [histone H3]-lysine4 N-trimethyltransferase MLL3: kmt2ca (128520414), kmt2cb (128528965); [histone H3]-lysine4 N-trimethyltransferase MLL5: kmt2e (128534142); [histone H3]-lysine9 N-trimethyltransferase SUV39H: suv39h1b (128529746), suv39h1a (128530546); [histone H3]-lysine9 N-trimethyltransferase EHMT: ehmt1b (128507422), ehmt1a (128509332), ehmt2 (128518018); [histone H3]-lysine4 N-trimethyltransferase SETD1: setd1bb (128530373), setd1a (128544374), setd1ba (128545410); [histone H3]-lysine36 N-trimethyltransferase: setd2 (128519965); [histone H3]-lysine36 N-dimethyltransferase NSD2: nsd2 (128529171); [histone H3]-lysine4 N-dimethyltransferase / [histone H3]-lysine27 N-dimethyltransferase: nsd3 (128545585); [histone H3]-lysine4/36 N-trimethyltransferase SMYD: smyd2b (128510485), smyd1a (128512407), smyd1b (128529786), smyd3 (128535988), smyd2a (128536104); [histone H3]-lysine79 N-trimethyltransferase: dot1l (128542798); [histone H4]-lysine20 N-methyltransferase SETD8: kmt5aa (128545332); [histone H3]-lysine27 N-trimethyltransferase EZH2: ezh2 (128514093); [histone H3]-lysine4 N-methyltransferase: setd7 (128531610); [histone H3]-lysine9 N-trimethyltransferase PRDM2: prdm2b (128511363), prdm2a (128529676); [histone H3]-lysine36 N-dimethyltransferase SETMAR: setmar (128511510); [histone H3]-lysine4 N-trimethyltransferase MLL4: kmt2ba (128515782), kmt2bb (128532880); [histone H3]-lysine36 N-dimethyltransferase NSD1: nsd1a (128507430), nsd1b (128507671); [histone H3]-lysine27 N-trimethyltransferase EZH1: ezh1 (128544506); [histone H3]-lysine9 N-trimethyltransferase SETDB2: setdb2 (128506456); calmodulin-lysine N-methyltransferase: camkmt (128529302); [histone H4]-lysine20 N-methyltransferase PRDM6: prdm6 (128529749); [histone H3]-lysine9 N-methyltransferase: prdm16 (128530280).
* Protein N6-methyl-L-lysine <=> Protein N6,N6-dimethyl-L-lysine. S-Adenosyl-L-methionine + Protein N6-methyl-L-lysine <=> S-Adenosyl-L-homocysteine + Protein N6,N6-dimethyl-L-lysine (R04866, EC 2.1.1.354, 2.1.1.355, 2.1.1.356, 2.1.1.357, 2.1.1.359, 2.1.1.360, 2.1.1.362, 2.1.1.370, 2.1.1.371, 2.1.1.60). Catalysed by [histone H3]-lysine4 N-trimethyltransferase ASH1L: ash1l; [histone H3]-lysine4 N-trimethyltransferase MLL1: kmt2a; [histone H3]-lysine4 N-trimethyltransferase MLL2: kmt2d; [histone H3]-lysine4 N-trimethyltransferase MLL3: kmt2ca, kmt2cb; [histone H3]-lysine4 N-trimethyltransferase MLL5: kmt2e; [histone H3]-lysine9 N-trimethyltransferase SUV39H: suv39h1b, suv39h1a; [histone H3]-lysine9 N-trimethyltransferase EHMT: ehmt1b, ehmt1a, ehmt2; [histone H3]-lysine4 N-trimethyltransferase SETD1: setd1bb, setd1a, setd1ba; [histone H3]-lysine36 N-trimethyltransferase: setd2; [histone H3]-lysine36 N-dimethyltransferase NSD2: nsd2; [histone H3]-lysine4 N-dimethyltransferase / [histone H3]-lysine27 N-dimethyltransferase: nsd3; [histone H3]-lysine4/36 N-trimethyltransferase SMYD: smyd2b, smyd1a, smyd1b, smyd3, smyd2a; [histone H3]-lysine79 N-trimethyltransferase: dot1l; [histone H4]-N-methyl-L-lysine20 N-methyltransferase: kmt5b (128527789), 128542991; [histone H3]-lysine27 N-trimethyltransferase EZH2: ezh2; [histone H3]-lysine9 N-trimethyltransferase PRDM2: prdm2b, prdm2a; [histone H3]-lysine36 N-dimethyltransferase SETMAR: setmar; [histone H3]-lysine4 N-trimethyltransferase MLL4: kmt2ba, kmt2bb; [histone H3]-lysine36 N-dimethyltransferase NSD1: nsd1a, nsd1b; [histone H3]-lysine27 N-trimethyltransferase EZH1: ezh1; [histone H3]-lysine9 N-trimethyltransferase SETDB2: setdb2; calmodulin-lysine N-methyltransferase: camkmt.
* Protein N6,N6-dimethyl-L-lysine <=> Protein N6,N6,N6-trimethyl-L-lysine. S-Adenosyl-L-methionine + Protein N6,N6-dimethyl-L-lysine <=> S-Adenosyl-L-homocysteine + Protein N6,N6,N6-trimethyl-L-lysine (R04867, EC 2.1.1.354, 2.1.1.355, 2.1.1.356, 2.1.1.359, 2.1.1.360, 2.1.1.366, 2.1.1.60). Catalysed by [histone H3]-lysine4 N-trimethyltransferase ASH1L: ash1l; [histone H3]-lysine4 N-trimethyltransferase MLL1: kmt2a; [histone H3]-lysine4 N-trimethyltransferase MLL2: kmt2d; [histone H3]-lysine4 N-trimethyltransferase MLL3: kmt2ca, kmt2cb; [histone H3]-lysine4 N-trimethyltransferase MLL5: kmt2e; [histone H3]-lysine9 N-trimethyltransferase SUV39H: suv39h1b, suv39h1a; [histone H3]-lysine9 N-trimethyltransferase EHMT: ehmt1b, ehmt1a, ehmt2; [histone H3]-N6,N6-dimethyl-lysine9 N-methyltransferase: setdb1a (128515916), setdb1b (128520210); [histone H3]-lysine4 N-trimethyltransferase SETD1: setd1bb, setd1a, setd1ba; [histone H3]-lysine36 N-trimethyltransferase: setd2; [histone H3]-lysine36 N-dimethyltransferase NSD2: nsd2; [histone H3]-lysine4 N-dimethyltransferase / [histone H3]-lysine27 N-dimethyltransferase: nsd3; [histone H3]-lysine4/36 N-trimethyltransferase SMYD: smyd2b, smyd1a, smyd1b, smyd3, smyd2a; [histone H3]-lysine79 N-trimethyltransferase: dot1l; [histone H3]-lysine27 N-trimethyltransferase EZH2: ezh2; [histone H3]-lysine9 N-trimethyltransferase PRDM2: prdm2b, prdm2a; [histone H3]-lysine4 N-trimethyltransferase MLL4: kmt2ba, kmt2bb; [histone H3]-lysine36 N-dimethyltransferase NSD1: nsd1a, nsd1b; [histone H3]-lysine27 N-trimethyltransferase EZH1: ezh1; [histone H3]-lysine9 N-trimethyltransferase SETDB2: setdb2; calmodulin-lysine N-methyltransferase: camkmt.
* Glutaminyl-tRNA <=> L-Glutamyl-tRNA(Gln). Glutaminyl-tRNA + L-Glutamate + Orthophosphate + ADP <=> L-Glutamyl-tRNA(Gln) + L-Glutamine + ATP + H2O (R03905, EC 6.3.5.7). Catalysed by aspartyl-tRNA(Asn)/glutamyl-tRNA(Gln) amidotransferase subunit A: qrsl1 (128535922); aspartyl-tRNA(Asn)/glutamyl-tRNA(Gln) amidotransferase subunit B: gatb (128508669); aspartyl-tRNA(Asn)/glutamyl-tRNA(Gln) amidotransferase subunit C: gatc (128509247).
* Chondroitin <=> Dermatan (R04104, EC 5.1.3.19). Catalysed by chondroitin-glucuronate 5-epimerase: dsela (128513072), dse (128514111).
* 3-Hydroxyisovaleryl-CoA <=> 3-Methylcrotonyl-CoA. 3-Hydroxyisovaleryl-CoA <=> 3-Methylcrotonyl-CoA + H2O (R04137, EC 4.2.1.17). Catalysed by enoyl-CoA hydratase: echs1; enoyl-CoA hydratase / 3-hydroxyacyl-CoA dehydrogenase / 3,2-trans-enoyl-CoA isomerase: ehhadh; enoyl-CoA hydratase / long-chain 3-hydroxyacyl-CoA dehydrogenase: hadhaa, hadhab.
* 2-Acyl-1-alkyl-sn-glycero-3-phosphate <=> 1-Alkyl-2-acylglycerol. 2-Acyl-1-alkyl-sn-glycero-3-phosphate + H2O <=> 1-Alkyl-2-acylglycerol + Orthophosphate (R04162, EC 3.1.3.4). Catalysed by phospholipid phosphatase: plpp2a, plpp3, 128518803, ppap2d, plpp1b, plpp1a.
* Globoside <=> alpha-D-Galactosyl-(1->4)-beta-D-galactosyl-(1->4)-beta-D-glucosyl-(1<->1)-ceramide. alpha-D-Galactosyl-(1->4)-beta-D-galactosyl-(1->4)-beta-D-glucosyl-(1<->1)-ceramide + N-Acetyl-D-galactosamine <=> Globoside + H2O (R04184, EC 3.2.1.52). Catalysed by hexosaminidase: hexb, hexa.
* (2S,3S)-3-Hydroxy-2-methylbutanoyl-CoA <=> 2-Methylacetoacetyl-CoA. (2S,3S)-3-Hydroxy-2-methylbutanoyl-CoA + NAD+ <=> 2-Methylacetoacetyl-CoA + NADH + H+ (R04203, EC 1.1.1.178, 1.1.1.35). Catalysed by 3-hydroxyacyl-CoA dehydrogenase: hadh; enoyl-CoA hydratase / 3-hydroxyacyl-CoA dehydrogenase / 3,2-trans-enoyl-CoA isomerase: ehhadh; 3-hydroxyacyl-CoA dehydrogenase / 3-hydroxy-2-methylbutyryl-CoA dehydrogenase: hsd17b10 (128509982).
* (2S,3S)-3-Hydroxy-2-methylbutanoyl-CoA <=> 2-Methylbut-2-enoyl-CoA. (2S,3S)-3-Hydroxy-2-methylbutanoyl-CoA <=> 2-Methylbut-2-enoyl-CoA + H2O (R04204, EC 4.2.1.17). Catalysed by enoyl-CoA hydratase: echs1; enoyl-CoA hydratase / 3-hydroxyacyl-CoA dehydrogenase / 3,2-trans-enoyl-CoA isomerase: ehhadh; enoyl-CoA hydratase / long-chain 3-hydroxyacyl-CoA dehydrogenase: hadhaa, hadhab.
* 2-Methylbut-2-enoyl-CoA <=> (S)-2-Methylbutanoyl-CoA. (S)-2-Methylbutanoyl-CoA + Acceptor <=> 2-Methylbut-2-enoyl-CoA + Reduced acceptor (R03172, EC 1.3.8.1, 1.3.8.5, 1.3.8.7). Catalysed by butyryl-CoA dehydrogenase: acads; acyl-CoA dehydrogenase: acadm; short-chain 2-methylacyl-CoA dehydrogenase: acadsb.
* 2-Aminoethylphosphonate <=> CMP-2-aminoethylphosphonate. CTP + 2-Aminoethylphosphonate <=> Diphosphate + CMP-2-aminoethylphosphonate (R04247, EC 2.7.7.14). Catalysed by ethanolamine-phosphate cytidylyltransferase: pcyt2, 128545066.
* CMP-2-aminoethylphosphonate <=> Diacylglyceryl-2-aminoethylphosphonate. CMP-2-aminoethylphosphonate + 1,2-Diacyl-sn-glycerol <=> CMP + Diacylglyceryl-2-aminoethylphosphonate (R04920, EC 2.7.8.1). Catalysed by ethanolaminephosphotransferase: selenoi; choline/ethanolamine phosphotransferase: cept1b, cept1a.
* trans-3-Hydroxy-L-proline <=> 1-Pyrroline-2-carboxylate. trans-3-Hydroxy-L-proline <=> 1-Pyrroline-2-carboxylate + H2O (R04374, EC 4.2.1.77). Catalysed by trans-L-3-hydroxyproline dehydratase: 128514944.
* 1-(1-Alkenyl)-sn-glycero-3-phosphoethanolamine <=> O-1-Alk-1-enyl-2-acyl-sn-glycero-3-phosphoethanolamine. Acyl-CoA + 1-(1-Alkenyl)-sn-glycero-3-phosphoethanolamine <=> CoA + O-1-Alk-1-enyl-2-acyl-sn-glycero-3-phosphoethanolamine (R04413, EC 2.3.1.121). Catalysed by lysophospholipid acyltransferase: lpcat4.
* O-1-Alk-1-enyl-2-acyl-sn-glycero-3-phosphoethanolamine <=> 1-Alkyl-2-acylglycerophosphoethanolamine. 1-Alkyl-2-acylglycerophosphoethanolamine + 2 Ferrocytochrome b5 + Oxygen + 2 H+ <=> O-1-Alk-1-enyl-2-acyl-sn-glycero-3-phosphoethanolamine + 2 Ferricytochrome b5 + 2 H2O (R04571, EC 1.14.19.77). Catalysed by plasmanylethanolamine desaturase: peds1a (128528322), peds1b (128529985).
* O-1-Alk-1-enyl-2-acyl-sn-glycero-3-phosphoethanolamine <=> 1-Alkenyl-2-acylglycerol. O-1-Alk-1-enyl-2-acyl-sn-glycero-3-phosphoethanolamine + CMP <=> 1-Alkenyl-2-acylglycerol + CDP-ethanolamine (R07384, EC 2.7.8.1). Catalysed by ethanolaminephosphotransferase: selenoi; choline/ethanolamine phosphotransferase: cept1b, cept1a.
* O-1-Alk-1-enyl-2-acyl-sn-glycero-3-phosphoethanolamine <=> 2-Acyl-1-(1-alkenyl)-sn-glycero-3-phosphate. O-1-Alk-1-enyl-2-acyl-sn-glycero-3-phosphoethanolamine + H2O <=> 2-Acyl-1-(1-alkenyl)-sn-glycero-3-phosphate + Ethanolamine (R07385, EC 3.1.4.4). Catalysed by phospholipase D1/2: pld2, pld1b, si:ch211-168k14.2, pld1a; phospholipase D3/4: pld3, 128535776.
* Phosphatidylinositol-3,4,5-trisphosphate <=> 1-Phosphatidyl-D-myo-inositol 4,5-bisphosphate. Phosphatidylinositol-3,4,5-trisphosphate + H2O <=> 1-Phosphatidyl-D-myo-inositol 4,5-bisphosphate + Orthophosphate (R04513, EC 3.1.3.67). Catalysed by phosphatidylinositol-3,4,5-trisphosphate 3-phosphatase and dual-specificity protein phosphatase PTEN: ptena, ptenb.
* Phosphatidylinositol-3,4,5-trisphosphate <=> 1-Phosphatidyl-D-myo-inositol 4,5-bisphosphate. ATP + 1-Phosphatidyl-D-myo-inositol 4,5-bisphosphate <=> ADP + Phosphatidylinositol-3,4,5-trisphosphate (R04545, EC 2.7.1.153). Catalysed by phosphatidylinositol-4,5-bisphosphate 3-kinase catalytic subunit alpha/beta/delta: pik3cd (128510281), zgc:158659 (128510418), pik3cb (128513009), pik3ca (128542817); phosphatidylinositol-4,5-bisphosphate 3-kinase catalytic subunit gamma: si:rp71-17i16.5 (128510490), pik3cg (128534305).
* D-Galactosyl-N-acetyl-D-galactosaminyl-(N-acetylneuraminyl)-D-galactosyl-D-glucosylceramide <=> N-Acetyl-D-galactosaminyl-(N-acetylneuraminyl)-D-galactosyl-D-glucosylceramide. D-Galactosyl-N-acetyl-D-galactosaminyl-(N-acetylneuraminyl)-D-galactosyl-D-glucosylceramide + H2O <=> N-Acetyl-D-galactosaminyl-(N-acetylneuraminyl)-D-galactosyl-D-glucosylceramide + D-Galactose (R04633, EC 3.2.1.23). Catalysed by beta-galactosidase: glb1.
* N-Acetyl-D-galactosaminyl-(N-acetylneuraminyl)-D-galactosyl-D-glucosylceramide <=> GM3. N-Acetyl-D-galactosaminyl-(N-acetylneuraminyl)-D-galactosyl-D-glucosylceramide + H2O <=> GM3 + N-Acetyl-D-galactosamine (R04586, EC 3.2.1.52). Catalysed by hexosaminidase: hexb, hexa.
* GM3 <=> Lactosylceramide. Lactosylceramide + N-Acetylneuraminate <=> GM3 + H2O (R03491, EC 3.2.1.18). Catalysed by sialidase-1: 128515532, neu1.
* 17alpha,21-Dihydroxy-5beta-pregnane-3,11,20-trione <=> Cortisone. 17alpha,21-Dihydroxy-5beta-pregnane-3,11,20-trione + NADP+ <=> Cortisone + NADPH + H+ (R02893, EC 1.3.1.3). Catalysed by 3-oxo-5-beta-steroid 4-dehydrogenase: 128533907.
* Dihydrocortisol <=> Cortisol. Dihydrocortisol + NADP+ <=> Cortisol + NADPH + H+ (R02841, EC 1.3.1.3). Catalysed by 3-oxo-5-beta-steroid 4-dehydrogenase: 128533907.
* 5-Hydroxyindoleacetaldehyde <=> 5-Hydroxyindoleacetate. 5-Hydroxyindoleacetaldehyde + NAD+ + H2O <=> 5-Hydroxyindoleacetate + H+ + NADH (R04903, EC 1.2.1.3). Catalysed by aldehyde dehydrogenase (NAD+): aldh3a2b, 128509103, aldh3a2a, 128533737, aldh16a1; aldehyde dehydrogenase family 9 member A1: aldh9a1a.1, aldh9a1b; aldehyde dehydrogenase family 7 member A1: aldh7a1.
* 5-Hydroxyindoleacetaldehyde <=> 5-Hydroxyindoleacetate. 5-Hydroxyindoleacetaldehyde + Oxygen + H2O <=> 5-Hydroxyindoleacetate + Hydrogen peroxide (R04904, EC 1.2.3.1). Catalysed by aldehyde oxidase: aox6.
* 5-Hydroxykynurenamine <=> 4,6-Dihydroxyquinoline. 5-Hydroxykynurenamine + H2O + Oxygen <=> 4,6-Dihydroxyquinoline + Ammonia + Hydrogen peroxide + H2O (R04908, EC 1.4.3.4). Catalysed by monoamine oxidase: si:ch211-127i16.2, maoa.
* 5-Hydroxykynurenamine <=> 5-Hydroxykynurenine. 5-Hydroxykynurenamine + CO2 <=> 5-Hydroxykynurenine (R04909, EC 4.1.1.28). Catalysed by aromatic-L-amino-acid/L-tryptophan decarboxylase: ddc.
* Se-Methyl-L-selenocysteine <=> Methaneselenol. Se-Methyl-L-selenocysteine + H2O <=> Pyruvate + Ammonia + Methaneselenol (R09366, EC 4.4.1.1, 4.4.1.13). Catalysed by kynurenine---oxoglutarate transaminase / cysteine-S-conjugate beta-lyase / glutamine---phenylpyruvate transaminase: 128512286; cystathionine gamma-lyase: 128526076.
* L-Selenocystathionine <=> Selenohomocysteine. L-Selenocystathionine + H2O <=> Selenohomocysteine + Ammonia + Pyruvate (R04941, EC 4.4.1.13). Catalysed by kynurenine---oxoglutarate transaminase / cysteine-S-conjugate beta-lyase / glutamine---phenylpyruvate transaminase: 128512286.
* Selenohomocysteine <=> L-Selenomethionine. Selenohomocysteine + 5-Methyltetrahydropteroyltri-L-glutamate <=> L-Selenomethionine + Tetrahydropteroyltri-L-glutamate (R09365, EC 2.1.1.13). Catalysed by 5-methyltetrahydrofolate--homocysteine methyltransferase: mtr.
* L-Selenomethionine <=> Methaneselenol. L-Selenomethionine + H2O <=> Methaneselenol + Ammonia + 2-Oxobutanoate (R04770, EC 4.4.1.1). Catalysed by cystathionine gamma-lyase: 128526076.
* L-Selenomethionine <=> Selenomethionyl-tRNA(Met). ATP + L-Selenomethionine + tRNA(Met) <=> AMP + Diphosphate + Selenomethionyl-tRNA(Met) (R04773, EC 6.1.1.10). Catalysed by methionyl-tRNA synthetase: mars1 (128526557), mars2 (128545051).
* D-Urobilinogen <=> Bilirubin beta-diglucuronide. Bilirubin beta-diglucuronide + 2 H2O + 3 Reduced acceptor <=> D-Urobilinogen + 2 D-Glucuronate + 3 Acceptor (R04979, EC 3.2.1.31). Catalysed by beta-glucuronidase: gusb.
* GA1 <=> GA2. GA1 + H2O <=> GA2 + D-Galactose (R05112, EC 3.2.1.23). Catalysed by beta-galactosidase: glb1.
* GA2 <=> Lactosylceramide. GA2 + H2O <=> Lactosylceramide + N-Acetyl-D-galactosamine (R03492, EC 3.2.1.52). Catalysed by hexosaminidase: hexb, hexa.

This pathway is Metabolic pathways - Clarias gariepinus (North African catfish).
KEGG pathway cgar01100
